A KEGG organism pathway
Organism: Vibrio parahaemolyticus BB22OP (Prokaryotes > Bacteria > other Gammaproteobacteria > Vibrio)
Derived from the reference map by orthology, which does not show that the pathway is active here.

## Reaction sequence 1
1. L-Aspartate => 4-Phospho-L-aspartate. ATP + L-Aspartate <=> ADP + 4-Phospho-L-aspartate (R00480, EC 2.7.2.4). Catalysed by aspartate kinase: VPBB_1578, VPBB_2536, VPBB_2371; bifunctional aspartokinase / homoserine dehydrogenase 1: VPBB_0472; bifunctional aspartokinase / homoserine dehydrogenase 2: VPBB_2621.
2. 4-Phospho-L-aspartate => L-Aspartate 4-semialdehyde. L-Aspartate 4-semialdehyde + Orthophosphate + NADP+ <=> 4-Phospho-L-aspartate + NADPH + H+ (R02291, EC 1.2.1.11). Catalysed by aspartate-semialdehyde dehydrogenase: VPBB_1959, VPBB_2011.
3. L-Aspartate 4-semialdehyde => (2S,4S)-4-Hydroxy-2,3,4,5-tetrahydrodipicolinate. L-Aspartate 4-semialdehyde + Pyruvate <=> (2S,4S)-4-Hydroxy-2,3,4,5-tetrahydrodipicolinate + H2O (R10147, EC 4.3.3.7). Catalysed by 4-hydroxy-tetrahydrodipicolinate synthase: VPBB_2089.
4. (2S,4S)-4-Hydroxy-2,3,4,5-tetrahydrodipicolinate => 2,3,4,5-Tetrahydrodipicolinate. 2,3,4,5-Tetrahydrodipicolinate + NAD+ + H2O <=> (2S,4S)-4-Hydroxy-2,3,4,5-tetrahydrodipicolinate + NADH + H+ (R04198, EC 1.17.1.8). Catalysed by 4-hydroxy-tetrahydrodipicolinate reductase: VPBB_0449. Alternatively: 2,3,4,5-Tetrahydrodipicolinate + NADP+ + H2O <=> (2S,4S)-4-Hydroxy-2,3,4,5-tetrahydrodipicolinate + NADPH + H+ (R04199, EC 1.17.1.8). Catalysed by 4-hydroxy-tetrahydrodipicolinate reductase: VPBB_0449.
5. 2,3,4,5-Tetrahydrodipicolinate => N-Succinyl-2-L-amino-6-oxoheptanedioate. Succinyl-CoA + 2,3,4,5-Tetrahydrodipicolinate + H2O <=> CoA + N-Succinyl-2-L-amino-6-oxoheptanedioate (R04365, EC 2.3.1.117). Catalysed by 2,3,4,5-tetrahydropyridine-2,6-dicarboxylate N-succinyltransferase: VPBB_2209.
6. N-Succinyl-2-L-amino-6-oxoheptanedioate <=> N-Succinyl-LL-2,6-diaminoheptanedioate. N-Succinyl-LL-2,6-diaminoheptanedioate + 2-Oxoglutarate <=> N-Succinyl-2-L-amino-6-oxoheptanedioate + L-Glutamate (R04475, EC 2.6.1.17). Catalysed by acetylornithine/N-succinyldiaminopimelate aminotransferase: VPBB_2651.
7. N-Succinyl-LL-2,6-diaminoheptanedioate => LL-2,6-Diaminoheptanedioate. N-Succinyl-LL-2,6-diaminoheptanedioate + H2O <=> Succinate + LL-2,6-Diaminoheptanedioate (R02734, EC 3.5.1.18). Catalysed by succinyl-diaminopimelate desuccinylase: VPBB_2085.
8. LL-2,6-Diaminoheptanedioate <=> meso-2,6-Diaminoheptanedioate (R02735, EC 5.1.1.7). Catalysed by diaminopimelate epimerase: VPBB_2820.
9. meso-2,6-Diaminoheptanedioate => L-Lysine. meso-2,6-Diaminoheptanedioate <=> L-Lysine + CO2 (R00451, EC 4.1.1.20). Catalysed by diaminopimelate decarboxylase: VPBB_A1526, VPBB_2821.

## Further reactions
* 2-Oxoadipate <=> L-2-Aminoadipate. L-2-Aminoadipate + 2-Oxoglutarate <=> 2-Oxoadipate + L-Glutamate (R01939, EC 2.6.1.39). Catalysed by 2-aminoadipate transaminase: VPBB_A0370.
* meso-2,6-Diaminoheptanedioate => UDP-N-acetylmuramoyl-L-alanyl-gamma-D-glutamyl-meso-2,6-diaminopimelate. ATP + UDP-N-acetylmuramoyl-L-alanyl-D-glutamate + meso-2,6-Diaminoheptanedioate <=> ADP + Orthophosphate + UDP-N-acetylmuramoyl-L-alanyl-gamma-D-glutamyl-meso-2,6-diaminopimelate (R02788, EC 6.3.2.13). Catalysed by UDP-N-acetylmuramoyl-L-alanyl-D-glutamate--2,6-diaminopimelate ligase: VPBB_0435.
* UDP-N-acetylmuramoyl-L-alanyl-gamma-D-glutamyl-meso-2,6-diaminopimelate => UDP-N-acetylmuramoyl-L-alanyl-D-glutamyl-6-carboxy-L-lysyl-D-alanyl-D-alanine. ATP + UDP-N-acetylmuramoyl-L-alanyl-gamma-D-glutamyl-meso-2,6-diaminopimelate + D-Alanyl-D-alanine <=> ADP + Orthophosphate + UDP-N-acetylmuramoyl-L-alanyl-D-glutamyl-6-carboxy-L-lysyl-D-alanyl-D-alanine (R04617, EC 6.3.2.10). Catalysed by UDP-N-acetylmuramoyl-tripeptide--D-alanyl-D-alanine ligase: VPBB_0436.
* L-Homoserine <=> L-Aspartate 4-semialdehyde. L-Homoserine + NAD+ <=> L-Aspartate 4-semialdehyde + NADH + H+ (R01773, EC 1.1.1.3). Catalysed by bifunctional aspartokinase / homoserine dehydrogenase 1: VPBB_0472; bifunctional aspartokinase / homoserine dehydrogenase 2: VPBB_2621.
* L-Homoserine <=> L-Aspartate 4-semialdehyde. L-Homoserine + NADP+ <=> L-Aspartate 4-semialdehyde + NADPH + H+ (R01775, EC 1.1.1.3). Catalysed by bifunctional aspartokinase / homoserine dehydrogenase 1: VPBB_0472; bifunctional aspartokinase / homoserine dehydrogenase 2: VPBB_2621.

This pathway is Lysine biosynthesis - Vibrio parahaemolyticus BB22OP.
KEGG pathway vpb00300
Class: Metabolism > Amino acid metabolism

## Modules complete in this genome
* Lysine biosynthesis, succinyl-DAP pathway, aspartate => lysine (M00016)
